Organism: Homo sapiens
Category: Metabolite Pathway / Metabolic

## Summary
A triglyceride (TG, triacylglycerol, TAG, or triacylglyceride) is an ester derived from glycerol and three fatty acids. Triglycerides are the main constituents of body fat in humans and other animals, as well as vegetable fat. They are also present in the blood to enable the bidirectional transference of adipose fat and blood glucose from the liver, and are a major component of human skin oils. (Wikipedia) De novo biosynthesis of triglycerides is also known as the phosphatidic acid pathway, and it is mainly associated with the liver and adipose tissue. All membrane-localized enzymes are coloured dark green in the image. First, dihydroxyacetone phosphate (or glycerone phosphate) from glycolysis is used by the cytosolic enzyme glycerol-3-phosphate dehydrogenase [NAD(+)] to synthesize sn-glycerol 3-phosphate. Second, the mitochondrial outer membrane enzyme glycerol-3-phosphate acyltransferase esterifies an acyl-group to the sn-1 position of sn-glycerol 3-phosphate to form 1-acyl-sn-glycerol 3-phosphate (lysophosphatidic acid or LPA). The next three steps are localized to the endoplasmic reticulum membrane. The enzyme 1-acyl-sn-glycerol-3-phosphate acyltransferase converts LPA into phosphatidic acid (1,2-diacyl-sn-glycerol 3-phosphate) by esterifying an acyl-group to the sn-2 position of the glycerol backbone. Next, magnesium-dependent phosphatidate phosphatase catalyzes the conversion of phosphatidic acid into diacylglycerol. Last, the enzyme diacylglycerol O-acyltransferase synthesizes triacylglycerol from diacylglycerol and a fatty acyl-CoA.

## Steps
1. NADH + Dihydroxyacetone phosphate + Hydrogen Ion => NAD + Glycerol 3-phosphate; enzyme: Glycerol-3-phosphate dehydrogenase [NAD(+)], cytoplasmic (GPD1)
2. Eicosanoyl-CoA + Glycerol 3-phosphate => Coenzyme A + LPA(20:0/0:0); enzyme: Glycerol-3-phosphate acyltransferase 1, mitochondrial (GPAM)
3. LPA(20:0/0:0) + Isoheptadecanoyl-CoA => Coenzyme A + PA(20:0/i-17:0); enzyme: 1-acyl-sn-glycerol-3-phosphate acyltransferase alpha (AGPAT1)
4. Water + PA(20:0/i-17:0) => DG(20:0/i-17:0/0:0) + Phosphate; enzyme: Phosphatidate phosphatase LPIN1 (LPIN1)
5. Isoheneicosanoyl-CoA + DG(20:0/i-17:0/0:0) => Coenzyme A + TG(20:0/i-17:0/i-21:0); enzyme: Diacylglycerol O-acyltransferase 1 (DGAT1)

## Linked pathways
Glycolysis via Dihydroxyacetone phosphate

## Proteins
Glycerol-3-phosphate acyltransferase 1, mitochondrial (GPAM, Q9HCL2); Glycerol-3-phosphate dehydrogenase [NAD(+)], cytoplasmic (GPD1, P21695); 1-acyl-sn-glycerol-3-phosphate acyltransferase alpha (AGPAT1, Q99943); Diacylglycerol O-acyltransferase 1 (DGAT1, O75907); Phosphatidate phosphatase LPIN1 (LPIN1, Q14693)

## Metabolites
Coenzyme A; DG(20:0/i-17:0/0:0); Dihydroxyacetone phosphate; Eicosanoyl-CoA; Glycerol 3-phosphate; Hydrogen Ion; Isoheneicosanoyl-CoA; Isoheptadecanoyl-CoA; LPA(20:0/0:0); NAD; NADH; PA(20:0/i-17:0); Phosphate; TG(20:0/i-17:0/i-21:0); Water

## References
PMID 18238778, PMID 21873652, PMID 16214399, PMID 8944226, PMID 24549054, PMID 7772607, PMID 14702039, PMID 17974005

Pathway: De Novo Triacylglycerol Biosynthesis TG(20:0/i-17:0/i-21:0) (SMP0034241, PW035143)